BA (cumbof/muODE): L-isoleucine biosynthesis IV
Organism: an organism or community that the file does not name
15 reactions and 5 genes.

- 2-Oxoglutarate + L-Leucine <=> L-Glutamate + 4MOP in the cytosol. L-Leucine:2-oxoglutarate aminotransferase (EC 2.6.1.42), encoded by AP009256_1_769.
- 2-Oxoglutarate + L-Valine <=> L-Glutamate + 3-Methyl-2-oxobutanoate in the cytosol. L-Valine:2-oxoglutarate aminotransferase (EC 2.6.1.42), encoded by AP009256_1_769.
- 2-Oxoglutarate + L-Isoleucine <=> L-Glutamate + 3MOP in the cytosol. L-Isoleucine:2-oxoglutarate aminotransferase (EC 2.6.1.42), encoded by AP009256_1_769.
- 2,3-Dihydroxy-isovalerate => H2O + 3-Methyl-2-oxobutanoate in the cytosol. 2,3-Dihydroxy-3-methylbutanoate hydro-lyase (EC 4.2.1.9), encoded by AP009256_1_559.
- (2R)-2,3-dihydroxy-3-methylbutanoate => H2O + 3-Methyl-2-oxobutanoate in the cytosol. (R)-2,3-Dihydroxy-3-methylbutanoate hydro-lyase (EC 4.2.1.9), encoded by AP009256_1_559.
- H+ + 2 Pyruvate => CO2 + ALCTT in the cytosol. pyruvate:pyruvate acetaldehydetransferase (decarboxylating) (EC 2.2.1.6), encoded by AP009256_1_230.
- ALCTT + TPP <=> Pyruvate + 2-Hydroxyethyl-ThPP in the cytosol. 2-Acetolactate pyruvate-lyase (carboxylating) (EC 2.2.1.6), encoded by AP009256_1_230.
- H+ + Pyruvate + TPP => CO2 + 2-Hydroxyethyl-ThPP in the cytosol. pyruvate:thiamin diphosphate acetaldehydetransferase (decarboxylating) (EC 2.2.1.6), encoded by AP009256_1_230.
- 2-Hydroxyethyl-ThPP + 2-Oxobutyrate <=> TPP + 2-Aceto-2-hydroxybutanoate in the cytosol. (S)-2-Aceto-2-hydroxybutanoate pyruvate-lyase (carboxylating) (EC 2.2.1.6), encoded by AP009256_1_230.
- TPP + (2S)-2-hydroxy-2-methyl-3-oxobutanoate <=> Pyruvate + 2-Hydroxyethyl-ThPP in the cytosol. (S)-2-Acetolactate pyruvate-lyase (carboxylating) (EC 2.2.1.6), encoded by AP009256_1_230.
- H+ + Pyruvate + 2-Oxobutyrate => CO2 + 2-Aceto-2-hydroxybutanoate in the cytosol. pyruvate:2-oxobutanoate acetaldehydetransferase (decarboxylating) (EC 2.2.1.6), encoded by AP009256_1_230.
- H+ + NADPH + 2-Aceto-2-hydroxybutanoate <=> NADP + 2,3-Dihydroxy-3-methylvalerate in the cytosol. ketol-acid reductoisomerase (2-Acetolactate) (EC 1.1.1.86), encoded by AP009256_1_85 or AP009256_1_86.
- 2,3-Dihydroxy-3-methylvalerate => H2O + 3MOP in the cytosol. (R)-2,3-Dihydroxy-3-methylpentanoate hydro-lyase (EC 4.2.1.9), encoded by AP009256_1_559.
- 2,3-Dihydroxy-3-methylvalerate => H2O + (R)-2-Oxo-3-methylpentanoate in the cytosol. dihydroxy-acid dehydratase (2,3-dihydroxy-3-methylpentanoate) (EC 4.2.1.9), encoded by AP009256_1_559.
- H+ + 2 Pyruvate => CO2 + (2S)-2-hydroxy-2-methyl-3-oxobutanoate in the cytosol. pyruvate:pyruvate acetaldehydetransferase (decarboxylating) (EC 2.2.1.6), encoded by AP009256_1_230.

Genes: AP009256_1_230, AP009256_1_769, AP009256_1_559, AP009256_1_85, AP009256_1_86